Pathway: Phosphotransferase system (PTS) - Paenarthrobacter sp. R1
KEGG pathway phrz02060
Organism: Paenarthrobacter sp. R1 (Prokaryotes > Bacteria > Actinomycetota > Paenarthrobacter)
Genes are placed on KEGG's reference pathway by orthology. The organism may not use every step.
Only part of this genome's gene assignments is listed here.
Class: Environmental Information Processing > Membrane transport

[Interactions and regulation (reference wiring, genes placed by orthology)]
  ptsP activates QN084_08940 [ptsH] by phosphorylation.
  QN084_08940 [ptsH] activates QN084_08925 [mtlA] by phosphorylation.
  QN084_08925 [mtlA] is linked to D-Mannitol 1-phosphate (relation type not given).
  QN084_08940 [ptsH] activates QN084_12185 [fruA]/QN084_04195 [fruB] by phosphorylation.
  QN084_12190 [fruK] is linked to beta-D-Fructose 1,6-bisphosphate (relation type not given).
  Mannitol is linked to QN084_08925 [mtlA] (relation type not given).

[Genes]
  QN084_12190: hexose kinase [K00882; EC 2.7.1.56]
  QN084_04195: PTS sugar transporter subunit IIA [K02768; EC 2.7.1.202]
  QN084_12185: fructose-specific PTS transporter subunit EIIC [K02770; EC 2.7.1.202]
  QN084_08940: HPr family phosphocarrier protein [K02784]
  QN084_08925: PTS mannitol transporter subunit IICBA [K02800; EC 2.7.1.197]
  ptsP (QN084_08935): (GenBank) phosphoenolpyruvate--protein phosphotransferase [K08483; EC 2.7.3.9]
